Pyruvate metabolism in Achromobacter xylosoxidans
Subsystem of Achromobacter xylosoxidans GCA_000508285.1 (cristalzucsd/Achromobacter_xylosoxidans), a genome-scale metabolic model of Achromobacter xylosoxidans. It holds 10 reactions and 14 genes.
The model file names no subsystems; reactions are grouped by the subsystem or pathway that their identifiers have in BiGG, VMH, KEGG or MetaCyc, so a group may be only a fragment of its pathway.

1. Acetyl-CoA synthetase, EC 6.2.1.1
   Acetate + ATP + CoA => Acetyl-CoA + Diphosphate + AMP  (cytoplasm)
   Genes: G_AHC45958__46__1 [AHC45958.1] or G_AHC45988__46__1 [AHC45988.1] or G_AHC46061__46__1 [AHC46061.1] or G_AHC46665__46__1 [AHC46665.1]
   Rhea 23179, 23178; KEGG R00235; MetaNetX MNXR95413

2. Acetaldehyde dehydrogenase (acetylating), EC 1.2.1.10
   NAD+ + CoA + Acetaldehyde <=> H+ + Acetyl-CoA + NADH  (cytoplasm)
   Genes: G_AHC50489__46__1 [AHC50489.1]
   Rhea 23290, 23291; KEGG R00228; MetaNetX MNXR95210

3. Phosphotransacetylase, EC 2.3.1.8
   Acetyl-CoA + Phosphate <=> Acetyl phosphate + CoA  (cytoplasm)
   Genes: G_AHC46009__46__1 [AHC46009.1] or G_AHC49538__46__1 [AHC49538.1] or G_AHC49386__46__1 [AHC49386.1] or G_AHC46009__46__1 [AHC46009.1] or G_AHC49538__46__1 [AHC49538.1] or G_AHC49386__46__1 [AHC49386.1]
   Rhea 19521, 19523; KEGG R00230; MetaNetX MNXR103319

4. Acetate kinase, EC 2.7.2.15, 2.7.2.1
   Acetate + ATP <=> Acetyl phosphate + ADP  (cytoplasm)
   Genes: G_AHC49373__46__1 [AHC49373.1] or G_AHC49373__46__1 [AHC49373.1]
   Rhea 11354, 11355; KEGG R00315; MetaNetX MNXR95269

5. Pyruvate synthase
   2 Flavodoxin semi oxidized + Pyruvate + CoA <=> 2 Flavodoxin reduced + H+ + Acetyl-CoA + CO2  (cytoplasm)
   MetaNetX MNXR103064

6. Alcohol dehydrogenase (ethanol), EC 1.1.1.71, 1.1.1.1
   NAD+ + Ethanol <=> H+ + NADH + Acetaldehyde  (cytoplasm)
   Genes: G_AHC50489__46__1 [AHC50489.1] or G_AHC49293__46__1 [AHC49293.1] or G_AHC47238__46__1 [AHC47238.1]
   Rhea 25292, 25290; KEGG R00754; MetaNetX MNXR95725

7. Oxaloacetate decarboxylase, EC 4.1.1.3, 1.1.1.38, 1.1.1.40
   H+ + Oxaloacetate => Pyruvate + CO2  (cytoplasm)
   Genes: G_AHC49118__46__1 [AHC49118.1]
   Rhea 15641, 15642; KEGG R00217; MetaNetX MNXR102097

8. Pyruvate formate lyase, EC 2.3.1.54
   Pyruvate + CoA => Acetyl-CoA + Formate  (cytoplasm)
   Rhea 11847, 11845; KEGG R00212; MetaNetX MNXR102514

9. Formate-hydrogen lyase
   H+ + Formate => Hydrogen + CO2  (cytoplasm)
   Genes: G_AHC45846__46__1 [AHC45846.1]
   Rhea 27611, 27610; MetaNetX MNXR99594 Closed in the default model.

10. D-lactate dehydrogenase, EC 1.1.1.28
   NAD+ + D-Lactate <=> H+ + Pyruvate + NADH  (cytoplasm)
   Genes: G_AHC46679__46__1 [AHC46679.1]
   Rhea 16370, 16371; KEGG R00704; MetaNetX MNXR101037

Genes: G_AHC50489__46__1, G_AHC45958__46__1, G_AHC45988__46__1, G_AHC46061__46__1, G_AHC46665__46__1, G_AHC46009__46__1, G_AHC49538__46__1, G_AHC49386__46__1, G_AHC49373__46__1, G_AHC49293__46__1, G_AHC47238__46__1, G_AHC49118__46__1, G_AHC45846__46__1, G_AHC46679__46__1